# Biosynthesis of secondary metabolites - Neorhizobium petrolearium (part 2 of 3)
KEGG pathway npm01110
Organism: Neorhizobium petrolearium (Prokaryotes > Bacteria > Alphaproteobacteria > Neorhizobium)
Genes are placed on KEGG's reference pathway by orthology. The organism may not use every step.
Only part of this genome's gene assignments is listed here.

[Ubiquinone biosynthesis, O2-independent, prokaryotes, chorismate (+ polyprenyl-PP) => ubiquinol (module M00989, partly present)]
Step 8: 5-Methoxy-2-methyl-3-(all-trans-polyprenyl)benzene-1,4-diol <=> 3-Demethylubiquinol. 5-Methoxy-2-methyl-3-(all-trans-polyprenyl)benzene-1,4-diol + Prephenate + Acceptor <=> 3-Demethylubiquinol + Phenylpyruvate + CO2 + Reduced acceptor (R13441, EC 1.97.1.15). Catalysed by 2-(all-trans-polyprenyl)phenol 6-hydroxylase (prephenate) UbiU: QEO92_30565; 2-(all-trans-polyprenyl)phenol 6-hydroxylase (prephenate) UbiV: QEO92_30560.
Step 9: 3-Demethylubiquinol <=> Ubiquinol. S-Adenosyl-L-methionine + 3-Demethylubiquinol <=> S-Adenosyl-L-homocysteine + Ubiquinol (R12657, EC 2.1.1.64). Catalysed by 2-polyprenyl-6-hydroxyphenyl methylase / 3-demethylubiquinone-9 3-methyltransferase: ubiG.

[Ornithine-ammonia cycle (module M00978, partly present)]
Step 1: Ammonia <=> L-Glutamine. ATP + L-Glutamate + Ammonia <=> ADP + Orthophosphate + L-Glutamine (R00253, EC 6.3.1.2). Catalysed by glutamine synthetase: QEO92_01675, QEO92_01825, QEO92_04395, glnA (QEO92_09765), QEO92_11425, QEO92_15600.
Step 2: L-Glutamine <=> Carbamoyl phosphate. 2 ATP + L-Glutamine + HCO3- + H2O <=> 2 ADP + Orthophosphate + L-Glutamate + Carbamoyl phosphate (R00575, EC 6.3.5.5). Catalysed by carbamoyl-phosphate synthase large subunit: carB (QEO92_12285); carbamoyl-phosphate synthase small subunit: carA (QEO92_12230).
Step 3: Carbamoyl phosphate <=> L-Citrulline. Carbamoyl phosphate + L-Ornithine <=> Orthophosphate + L-Citrulline (R01398, EC 2.1.3.3). Catalysed by ornithine carbamoyltransferase: argF (QEO92_00565), argF (QEO92_18510).
Step 4: L-Citrulline <=> N-(L-Arginino)succinate. ATP + L-Citrulline + L-Aspartate <=> AMP + Diphosphate + N-(L-Arginino)succinate (R01954, EC 6.3.4.5). Catalysed by argininosuccinate synthase: QEO92_21530.
Step 5: N-(L-Arginino)succinate <=> L-Arginine. N-(L-Arginino)succinate <=> Fumarate + L-Arginine (R01086, EC 4.3.2.1). Catalysed by argininosuccinate lyase: argH (QEO92_13580), argH (QEO92_20620), argH (QEO92_25415).
Step 6: L-Arginine <=> CO2 + Ammonia. Reaction R13308.

[Pantothenate biosynthesis, valine/L-aspartate => pantothenate (module M00119, partly present)]
Step 1: L-Valine <=> 3-Methyl-2-oxobutanoic acid. Reaction R01214 (QEO92_03620, QEO92_15105, QEO92_31155), as in step 5 of module M00019.
Step 2: 3-Methyl-2-oxobutanoic acid <=> 2-Dehydropantoate. 5,10-Methylenetetrahydrofolate + 3-Methyl-2-oxobutanoic acid + H2O <=> Tetrahydrofolate + 2-Dehydropantoate (R01226, EC 2.1.2.11). Catalysed by 3-methyl-2-oxobutanoate hydroxymethyltransferase: panB (QEO92_27635).
Step 3: 2-Dehydropantoate <=> (R)-Pantoate. (R)-Pantoate + NADP+ <=> 2-Dehydropantoate + NADPH + H+ (R02472, EC 1.1.1.169). Catalysed by 2-dehydropantoate 2-reductase: QEO92_07430, QEO92_13685, QEO92_29530.
Step 4: New starting compound: L-Aspartate <=> beta-Alanine. Reaction R00489.
Step 5: (R)-Pantoate + beta-Alanine <=> Pantothenate. ATP + (R)-Pantoate + beta-Alanine <=> AMP + Diphosphate + Pantothenate (R02473, EC 6.3.2.1). Catalysed by pantoate--beta-alanine ligase: panC (QEO92_27630).

[Phenylalanine biosynthesis, chorismate => phenylpyruvate => phenylalanine (module M00024, partly present)]
Step 1: Chorismate <=> Prephenate (R01715, EC 5.4.99.5). Catalysed by chorismate mutase: QEO92_21690.
Step 2: Prephenate <=> Phenylpyruvate. Prephenate <=> Phenylpyruvate + H2O + CO2 (R01373, EC 4.2.1.51). Catalysed by prephenate dehydratase: QEO92_25625.
Step 3: Phenylpyruvate <=> L-Phenylalanine. L-Phenylalanine + 2-Oxoglutarate <=> Phenylpyruvate + L-Glutamate (R00694, EC 2.6.1.1, 2.6.1.9). Catalysed by aspartate aminotransferase: QEO92_12395; histidinol-phosphate aminotransferase: QEO92_04470, hisC.

[C10-C20 isoprenoid biosynthesis, bacteria (module M00364, partly present)]
Step 1: Dimethylallyl diphosphate + Isopentenyl diphosphate <=> Geranyl diphosphate. Dimethylallyl diphosphate + Isopentenyl diphosphate <=> Diphosphate + Geranyl diphosphate (R01658, EC 2.5.1.1). Catalysed by farnesyl diphosphate synthase: QEO92_21970.
Step 2: Geranyl diphosphate + Isopentenyl diphosphate <=> trans,trans-Farnesyl diphosphate. Geranyl diphosphate + Isopentenyl diphosphate <=> Diphosphate + trans,trans-Farnesyl diphosphate (R02003, EC 2.5.1.10). Catalysed by farnesyl diphosphate synthase: QEO92_21970.
Step 3: trans,trans-Farnesyl diphosphate + Isopentenyl diphosphate <=> Geranylgeranyl diphosphate. Reaction R02061.

[Further reactions]
* 3-Oxo-OPC8-CoA <=> OPC6-CoA. OPC6-CoA + Acetyl-CoA <=> CoA + 3-Oxo-OPC8-CoA (R07891, EC 2.3.1.16). Catalysed by acetyl-CoA acyltransferase: QEO92_22830.
* 3-Oxo-OPC6-CoA <=> OPC4-CoA. OPC4-CoA + Acetyl-CoA <=> CoA + 3-Oxo-OPC6-CoA (R07895, EC 2.3.1.16). Catalysed by acetyl-CoA acyltransferase: QEO92_22830.
* 3-Oxo-OPC4-CoA <=> (+)-7-Isojasmonic acid CoA. (+)-7-Isojasmonic acid CoA + Acetyl-CoA <=> CoA + 3-Oxo-OPC4-CoA (R07899, EC 2.3.1.16). Catalysed by acetyl-CoA acyltransferase: QEO92_22830.
* Geranylgeranyl diphosphate <=> Prephytoene diphosphate. 2 Geranylgeranyl diphosphate <=> Diphosphate + Prephytoene diphosphate (R02065, EC 2.5.1.32). Catalysed by 15-cis-phytoene synthase: QEO92_08215.
* Prephytoene diphosphate <=> 15-cis-Phytoene. Prephytoene diphosphate <=> Diphosphate + 15-cis-Phytoene (R04218, EC 2.5.1.32). Catalysed by 15-cis-phytoene synthase: QEO92_08215.
* Acetyl-CoA <=> Acetoacetyl-CoA. 2 Acetyl-CoA <=> CoA + Acetoacetyl-CoA (R00238, EC 2.3.1.16, 2.3.1.9). Catalysed by acetyl-CoA C-acetyltransferase: QEO92_01045, QEO92_21940, QEO92_22100; acetyl-CoA acyltransferase: QEO92_22830.
* trans-Anhydromevalonate 5-phosphate <=> Isopentenyl phosphate. trans-Anhydromevalonate 5-phosphate <=> Isopentenyl phosphate + CO2 (R12895, EC 4.1.1.126). Catalysed by flavin prenyltransferase: QEO92_29955.
* (5S,6S)-6-Amino-5-hydroxycyclohexa-1,3-diene-1-carboxylate <=> (1R,6S)-6-Amino-5-oxocyclohex-2-ene-1-carboxylate (R09707, EC 5.3.3.17). Catalysed by trans-2,3-dihydro-3-hydroxyanthranilate isomerase: QEO92_10705, QEO92_16530.
* 5-Methylphenazine-1-carboxylate <=> Pyocyanine. 5-Methylphenazine-1-carboxylate + NADH + Oxygen <=> Pyocyanine + NAD+ + CO2 + H2O (R11346, EC 1.14.13.218). Catalysed by 5-methylphenazine-1-carboxylate 1-monooxygenase: QEO92_24860, QEO92_28650.
* D-Ribulose 1,5-bisphosphate <=> 2-Phosphoglycolate + 3-Phospho-D-glycerate. D-Ribulose 1,5-bisphosphate + Oxygen <=> 3-Phospho-D-glycerate + 2-Phosphoglycolate (R03140, EC 4.1.1.39). Catalysed by ribulose-bisphosphate carboxylase large chain: QEO92_19150; ribulose-bisphosphate carboxylase small chain: QEO92_19145.
* 2-Phosphoglycolate <=> Glycolate. 2-Phosphoglycolate + H2O <=> Glycolate + Orthophosphate (R01334, EC 3.1.3.18). Catalysed by phosphoglycolate phosphatase: QEO92_02290, QEO92_09230, QEO92_10265.
* Glycolate + Oxygen <=> Glyoxylate + Hydrogen peroxide (R00475, EC 1.1.3.15). Catalysed by glycolate dehydrogenase FAD-linked subunit: QEO92_02095; glycolate dehydrogenase FAD-binding subunit: glcE (QEO92_02100); glycolate dehydrogenase iron-sulfur subunit: glcF (QEO92_02105).
* Glycine <=> L-Serine. 5,10-Methylenetetrahydrofolate + Glycine + H2O <=> Tetrahydrofolate + L-Serine (R00945, EC 2.1.2.1). Catalysed by glycine hydroxymethyltransferase: glyA (QEO92_05320).
* Hydroxypyruvate <=> D-Glycerate. D-Glycerate + NAD+ <=> Hydroxypyruvate + NADH + H+ (R01388, EC 1.1.1.26, 1.1.1.29, 1.1.1.81). Catalysed by glyoxylate reductase: QEO92_25655; glycerate dehydrogenase: QEO92_00495; glyoxylate/hydroxypyruvate reductase: QEO92_25895.
* Hydroxypyruvate <=> D-Glycerate. D-Glycerate + NADP+ <=> Hydroxypyruvate + NADPH + H+ (R01392, EC 1.1.1.79, 1.1.1.81). Catalysed by glyoxylate/hydroxypyruvate reductase: QEO92_25895.
* Glycine <=> Ammonia. Glycine + Tetrahydrofolate + NAD+ <=> 5,10-Methylenetetrahydrofolate + Ammonia + CO2 + NADH + H+ (R01221, EC 1.4.1.27). Catalysed by glycine cleavage system P protein (glycine dehydrogenase): gcvP (QEO92_10315); dihydrolipoyl dehydrogenase: lpdA (QEO92_08780), lpdA (QEO92_16175), lpdA (QEO92_21315); glycine cleavage system T protein (aminomethyltransferase): gcvT (QEO92_10305); glycine cleavage system H protein: gcvH (QEO92_10310).
* Demethylmenaquinol <=> Menaquinol. Demethylmenaquinol + S-Adenosyl-L-methionine <=> Menaquinol + S-Adenosyl-L-homocysteine (R09736, EC 2.1.1.163). Catalysed by demethylmenaquinone methyltransferase / 2-methoxy-6-polyprenyl-1,4-benzoquinol methylase: ubiE.
* 2-Polyprenyl-6-methoxyphenol <=> 2-Methoxy-6-all-trans-polyprenyl-1,4-benzoquinol. 2-Polyprenyl-6-methoxyphenol + Oxygen <=> 2-Methoxy-6-all-trans-polyprenyl-1,4-benzoquinol + H2O (R12658, EC 1.14.13.-). Catalysed by 2-octaprenyl-6-methoxyphenol hydroxylase: QEO92_09675, QEO92_21800.
* D-Fructose 6-phosphate <=> D-Mannose 6-phosphate. D-Mannose 6-phosphate <=> D-Fructose 6-phosphate (R00772, EC 5.3.1.8). Catalysed by mannose-6-phosphate isomerase: QEO92_20105.
* D-Mannose 6-phosphate <=> D-Mannose 1-phosphate (R01818, EC 5.4.2.8). Catalysed by phosphomannomutase: QEO92_25935.
* D-Mannose 1-phosphate <=> GDP-mannose. GTP + D-Mannose 1-phosphate <=> Diphosphate + GDP-mannose (R00885, EC 2.7.7.13). Catalysed by mannose-1-phosphate guanylyltransferase: QEO92_14260, QEO92_25930.
* L-Galactose <=> L-Galactono-1,4-lactone. L-Galactose + NAD+ <=> L-Galactono-1,4-lactone + NADH + H+ (R07675, EC 1.1.1.122). Catalysed by D-threo-aldose 1-dehydrogenase: QEO92_01130, QEO92_31725.
* Glycine <=> 5-Aminolevulinate. Succinyl-CoA + Glycine <=> 5-Aminolevulinate + CoA + CO2 (R00830, EC 2.3.1.37). Catalysed by 5-aminolevulinate synthase: hemA (QEO92_21150).
* Anthranilate <=> Anthraniloyl-CoA. ATP + Anthranilate + CoA <=> AMP + Diphosphate + Anthraniloyl-CoA (R00982, EC 6.2.1.32). Catalysed by 2-aminobenzoate-CoA ligase: QEO92_25280.
* Indoleglycerol phosphate <=> Indole. Indoleglycerol phosphate <=> Indole + D-Glyceraldehyde 3-phosphate (R02340, EC 4.2.1.20). Catalysed by tryptophan synthase alpha chain: trpA; tryptophan synthase beta chain: trpB.
* L-Methionine <=> S-Adenosyl-L-methionine. Orthophosphate + Diphosphate + S-Adenosyl-L-methionine <=> ATP + L-Methionine + H2O (R00177, EC 2.5.1.6). Catalysed by S-adenosylmethionine synthetase: metK (QEO92_00240).
* dTDP-4-oxo-6-deoxy-D-glucose <=> dTDP-4-dehydro-beta-L-rhamnose (R06514, EC 5.1.3.13). Catalysed by dTDP-4-dehydrorhamnose 3,5-epimerase: QEO92_01460, rfbC (QEO92_31010).
* L-Arogenate <=> L-Tyrosine. L-Arogenate + NAD+ <=> L-Tyrosine + CO2 + NADH + H+ (R00732, EC 1.3.1.43). Catalysed by cyclohexadieny/prephenate dehydrogenase: QEO92_20685.
* L-Arogenate <=> L-Phenylalanine. L-Arogenate <=> L-Phenylalanine + H2O + CO2 (R00691, EC 4.2.1.51). Catalysed by prephenate dehydratase: QEO92_25625.
* 3-Dehydroshikimate <=> 3,4-Dihydroxybenzoate. 3-Dehydroshikimate <=> 3,4-Dihydroxybenzoate + H2O (R01627, EC 4.2.1.118). Catalysed by 3-dehydroshikimate dehydratase: QEO92_18830.
* L-Glutamate + L-Cysteine => gamma-L-Glutamyl-L-cysteine. ATP + L-Glutamate + L-Cysteine <=> ADP + Orthophosphate + gamma-L-Glutamyl-L-cysteine (R00894, EC 6.3.2.2). Catalysed by glutamate---cysteine ligase: QEO92_02075.
* trans,trans-Farnesyl diphosphate <=> di-trans,poly-cis-Undecaprenyl diphosphate. trans,trans-Farnesyl diphosphate + 8 Isopentenyl diphosphate <=> di-trans,poly-cis-Undecaprenyl diphosphate + 8 Diphosphate (R06447, EC 2.5.1.31). Catalysed by undecaprenyl diphosphate synthase: QEO92_08675.
* trans,trans-Farnesyl diphosphate <=> all-trans-Octaprenyl diphosphate. trans,trans-Farnesyl diphosphate + 5 Isopentenyl diphosphate <=> all-trans-Octaprenyl diphosphate + 5 Diphosphate (R09248, EC 2.5.1.90). Catalysed by octaprenyl-diphosphate synthase: QEO92_02420.
* Acyl-carrier protein + Malonyl-CoA <=> Malonyl-[acyl-carrier protein]. Malonyl-CoA + Acyl-carrier protein <=> CoA + Malonyl-[acyl-carrier protein] (R01626, EC 2.3.1.39). Catalysed by [acyl-carrier-protein] S-malonyltransferase: fabD (QEO92_04955).
* Acetyl-CoA <=> Malonyl-CoA. ATP + Acetyl-CoA + HCO3- <=> ADP + Orthophosphate + Malonyl-CoA (R00742, EC 6.4.1.2). Catalysed by acetyl-CoA carboxylase, biotin carboxylase subunit: accC (QEO92_06845); acetyl-CoA carboxylase carboxyl transferase subunit alpha: QEO92_20800; acetyl-CoA carboxylase carboxyl transferase subunit beta: accD (QEO92_23690); acetyl-CoA carboxylase biotin carboxyl carrier protein: accB (QEO92_06850).
* Acetaldehyde <=> Acetate. Acetaldehyde + NAD+ + H2O <=> Acetate + NADH + H+ (R00710, EC 1.2.1.3). Catalysed by aldehyde dehydrogenase (NAD+): QEO92_16095, QEO92_20010, QEO92_27485.
* Acetate <=> Acetyl-CoA. ATP + Acetate + CoA <=> AMP + Diphosphate + Acetyl-CoA (R00235, EC 6.2.1.1). Catalysed by acetyl-CoA synthetase: QEO92_20515, acs (QEO92_23515).
* Propanoyl-CoA + Acetyl-CoA <=> 2-Methylacetoacetyl-CoA. Propanoyl-CoA + Acetyl-CoA <=> CoA + 2-Methylacetoacetyl-CoA (R00927, EC 2.3.1.16). Catalysed by acetyl-CoA acyltransferase: QEO92_22830.
* cis-beta-D-Glucosyl-2-hydroxycinnamate <=> cis-2-Hydroxycinnamate. cis-beta-D-Glucosyl-2-hydroxycinnamate + H2O <=> cis-2-Hydroxycinnamate + D-Glucose (R04998, EC 3.2.1.21). Catalysed by beta-glucosidase: QEO92_27090.
* Acetaldehyde <=> Acetate. Acetaldehyde + NADP+ + H2O <=> Acetate + NADPH + H+ (R00711, EC 1.2.1.-). Catalysed by aldehyde dehydrogenase: QEO92_30185.
* Malonyl-CoA <=> Dodecanoyl-[acyl-carrier protein]. Malonyl-CoA + Acetyl-CoA <=> Dodecanoyl-[acyl-carrier protein] (R11671). Catalysed by 3-oxoacyl-[acyl-carrier protein] reductase: QEO92_04345, fabG (QEO92_04960), fabG (QEO92_05865), fabG (QEO92_07550), QEO92_07915, QEO92_13680, QEO92_14145, QEO92_18890, QEO92_18965, QEO92_20155, QEO92_20965, QEO92_22860, QEO92_24015, QEO92_28135; enoyl-[acyl-carrier protein] reductase I: fabI (QEO92_02825), fabI (QEO92_25205); [acyl-carrier-protein] S-malonyltransferase: fabD.
* 4-Hydroxybenzoyl-CoA <=> 4-Hydroxybenzoate. 4-Hydroxybenzoyl-CoA + H2O <=> 4-Hydroxybenzoate + CoA (R01301, EC 3.1.2.23). Catalysed by 4-hydroxybenzoyl-CoA thioesterase: QEO92_22475.
* L-Aspartate <=> Oxaloacetate. L-Aspartate + 2-Oxoglutarate <=> Oxaloacetate + L-Glutamate (R00355, EC 2.6.1.1). Catalysed by aspartate aminotransferase: QEO92_12395.
* Oxaloacetate <=> Phosphoenolpyruvate. ATP + Oxaloacetate <=> ADP + Phosphoenolpyruvate + CO2 (R00341, EC 4.1.1.49). Catalysed by phosphoenolpyruvate carboxykinase (ATP): QEO92_23760.
* Pyruvate <=> Phosphoenolpyruvate. ATP + Pyruvate + H2O <=> AMP + Phosphoenolpyruvate + Orthophosphate (R00199, EC 2.7.9.2). Catalysed by pyruvate, water dikinase: ppsA (QEO92_18495).
* Pyruvate <=> Phosphoenolpyruvate. ATP + Pyruvate <=> ADP + Phosphoenolpyruvate (R00200, EC 2.7.1.40). Catalysed by pyruvate kinase: QEO92_10920, pyk (QEO92_16650).
* Pyruvate <=> Acetyl-CoA. Pyruvate + CoA + NAD+ <=> Acetyl-CoA + CO2 + NADH + H+ (R00209, EC 1.2.1.104). Catalysed by pyruvate dehydrogenase E1 component subunit alpha: pdhA (QEO92_08755); pyruvate dehydrogenase E1 component subunit beta: QEO92_08760; pyruvate dehydrogenase E1 component: QEO92_31555; dihydrolipoyl dehydrogenase: lpdA; pyruvate dehydrogenase E2 component (dihydrolipoyllysine-residue acetyltransferase): QEO92_08765.
* 4-Coumarate <=> 4-Hydroxystyrene. 4-Coumarate <=> 4-Hydroxystyrene + CO2 (R02952, EC 4.1.1.102). Catalysed by flavin prenyltransferase: QEO92_29955.
* Feruloyl-CoA <=> 4-Hydroxy-3-methoxyphenyl-beta-hydroxypropanoyl-CoA. Feruloyl-CoA + H2O <=> 4-Hydroxy-3-methoxyphenyl-beta-hydroxypropanoyl-CoA (R05772, EC 4.1.2.61). Catalysed by feruloyl-CoA hydratase/lyase: QEO92_29735, QEO92_29750.
* 4-Hydroxy-3-methoxyphenyl-beta-hydroxypropanoyl-CoA <=> 4-Hydroxy-3-methoxy-benzaldehyde. 4-Hydroxy-3-methoxyphenyl-beta-hydroxypropanoyl-CoA <=> 4-Hydroxy-3-methoxy-benzaldehyde + Acetyl-CoA (R05773, EC 4.1.2.61). Catalysed by feruloyl-CoA hydratase/lyase: QEO92_29735, QEO92_29750.
* Sinapyl alcohol <=> Syringyl lignin (R03919, EC 1.11.1.21). Catalysed by catalase-peroxidase: katG (QEO92_20835).
* (S)-4-Hydroxymandelate <=> 4-Hydroxyphenylglyoxylate. (S)-4-Hydroxymandelate + Oxygen <=> 4-Hydroxyphenylglyoxylate + Hydrogen peroxide (R06633, EC 1.1.3.46). Catalysed by 4-hydroxymandelate oxidase: QEO92_06120.
* L-Tyrosine <=> 3-(4-Hydroxyphenyl)pyruvate. L-Tyrosine + 2-Oxoglutarate <=> 3-(4-Hydroxyphenyl)pyruvate + L-Glutamate (R00734, EC 2.6.1.1, 2.6.1.9). Catalysed by aspartate aminotransferase: QEO92_12395; histidinol-phosphate aminotransferase: QEO92_04470, hisC.
* Coniferyl alcohol <=> Guaiacyl lignin (R02596, EC 1.11.1.21). Catalysed by catalase-peroxidase: katG.
* 4-Coumaryl alcohol <=> p-Hydroxyphenyl lignin (R04007, EC 1.11.1.21). Catalysed by catalase-peroxidase: katG.
* Dimethylallyl diphosphate <=> tRNA containing 6-isopentenyladenosine. Dimethylallyl diphosphate + tRNA adenine <=> Diphosphate + tRNA containing 6-isopentenyladenosine (R01122, EC 2.5.1.75). Catalysed by tRNA dimethylallyltransferase: miaA (QEO92_10870).
* N6-(Delta2-Isopentenyl)-adenine <=> Adenine. N6-(Delta2-Isopentenyl)-adenine + H2O + Acceptor <=> Adenine + 3-Methyl-2-butenal + Reduced acceptor (R05708, EC 1.5.99.12). Catalysed by cytokinin dehydrogenase: QEO92_25185.
* Dimethylallyl diphosphate <=> 1-Hydroxy-2-methyl-2-butenyl 4-diphosphate. Dimethylallyl diphosphate + 2 Oxidized ferredoxin + H2O <=> 1-Hydroxy-2-methyl-2-butenyl 4-diphosphate + 2 Reduced ferredoxin + 2 H+ (R08210, EC 1.17.7.4). Catalysed by 4-hydroxy-3-methylbut-2-en-1-yl diphosphate reductase: ispH.
* Menaquinone <=> Menaquinol. Menaquinone + H+ + NADH <=> Menaquinol + NAD+ (R02964, EC 1.6.5.2). Catalysed by NAD(P)H dehydrogenase (quinone): QEO92_02255, QEO92_26315; NAD(P)H dehydrogenase (quinone): wrbA (QEO92_07670); NAD(P)H dehydrogenase (quinone): QEO92_10770.
* Phenazine-1-carboxylate <=> 1-Hydroxyphenazine. Phenazine-1-carboxylate + NADH + Oxygen + H+ <=> 1-Hydroxyphenazine + NAD+ + CO2 + H2O (R11578, EC 1.14.13.218). Catalysed by 5-methylphenazine-1-carboxylate 1-monooxygenase: QEO92_24860, QEO92_28650.
* Phylloquinol <=> Phylloquinone. Phylloquinone + NADH + H+ <=> Phylloquinol + NAD+ (R03816, EC 1.6.5.2). Catalysed by NAD(P)H dehydrogenase (quinone): QEO92_02255, QEO92_26315; NAD(P)H dehydrogenase (quinone): wrbA; NAD(P)H dehydrogenase (quinone): QEO92_10770.
* 2-Oxoglutarate <=> Succinyl-CoA. 2-Oxoglutarate + CoA + NAD+ <=> Succinyl-CoA + CO2 + NADH + H+ (R08549, EC 1.2.1.105). Catalysed by 2-oxoglutarate dehydrogenase E1 component: QEO92_21335; dihydrolipoyl dehydrogenase: lpdA; 2-oxoglutarate dehydrogenase E2 component (dihydrolipoamide succinyltransferase): odhB (QEO92_21330).
* L-Glutamate <=> 2-Oxoglutarate. 2 L-Glutamate + NADP+ <=> L-Glutamine + 2-Oxoglutarate + NADPH + H+ (R00114, EC 1.4.1.13). Catalysed by glutamate synthase (NADPH) large chain: gltB (QEO92_16790); glutamate synthase (NADPH) small chain: QEO92_16780.
* L-Glutamate <=> L-Glutamyl 5-phosphate. ATP + L-Glutamate <=> ADP + L-Glutamyl 5-phosphate (R00239, EC 2.7.2.11). Catalysed by glutamate 5-kinase: proB (QEO92_23340).
* L-Glutamate <=> N-Acetyl-L-glutamate. Acetyl-CoA + L-Glutamate <=> CoA + N-Acetyl-L-glutamate (R00259, EC 2.3.1.1). Catalysed by glutamate N-acetyltransferase / amino-acid N-acetyltransferase: argJ (QEO92_20480).
* N-Acetyl-L-glutamate <=> N-Acetyl-L-glutamate 5-phosphate. ATP + N-Acetyl-L-glutamate <=> ADP + N-Acetyl-L-glutamate 5-phosphate (R02649, EC 2.7.2.8). Catalysed by acetylglutamate kinase: argB (QEO92_00335).
* Uroporphyrinogen I <=> Coproporphyrinogen I. Uroporphyrinogen I <=> Coproporphyrinogen I + 4 CO2 (R04972, EC 4.1.1.37). Catalysed by uroporphyrinogen decarboxylase: hemE.
* Heme <=> Heme O. Heme + H2O + trans,trans-Farnesyl diphosphate <=> Heme O + Diphosphate (R07411, EC 2.5.1.141). Catalysed by heme o synthase: QEO92_02890.
* Heme O <=> Heme A. Heme O + H2O + 2 Acceptor <=> Heme A + 2 Reduced acceptor (R07412, EC 1.17.99.9). Catalysed by heme a synthase: QEO92_05465.
* Heme <=> Biliverdin-IX-delta. Heme + 3 Reduced acceptor + 3 Oxygen <=> Biliverdin-IX-delta + CO + Fe2+ + 3 Acceptor + 3 H2O (R11816, EC 1.14.99.58). Catalysed by heme oxygenase (biliverdin-IX-beta and delta-forming): QEO92_05670; heme oxygenase (biliverdin-IX-beta and delta-forming): QEO92_12880.
* 3-Phospho-D-glycerate <=> 3-Phospho-D-glyceroyl phosphate. ATP + 3-Phospho-D-glycerate <=> ADP + 3-Phospho-D-glyceroyl phosphate (R01512, EC 2.7.2.3). Catalysed by phosphoglycerate kinase: QEO92_16515.
* 3-Phospho-D-glycerate <=> 3-Phosphonooxypyruvate. 3-Phospho-D-glycerate + NAD+ <=> 3-Phosphonooxypyruvate + NADH + H+ (R01513, EC 1.1.1.95). Catalysed by D-3-phosphoglycerate dehydrogenase / 2-oxoglutarate reductase: serA (QEO92_16280), QEO92_22295.
* L-Serine <=> Pyruvate. L-Serine <=> Pyruvate + Ammonia (R00220, EC 4.3.1.17, 4.3.1.19). Catalysed by L-serine dehydratase: QEO92_10145; threonine dehydratase: ilvA (QEO92_07720), QEO92_12915, eutB (QEO92_19415), QEO92_22025, QEO92_26745.
* L-Serine <=> O-Phospho-L-serine. O-Phospho-L-serine + H2O <=> L-Serine + Orthophosphate (R00582, EC 3.1.3.3). Catalysed by phosphoserine phosphatase: serB (QEO92_10875).
* O-Phospho-L-serine <=> 3-Phosphonooxypyruvate. O-Phospho-L-serine + 2-Oxoglutarate <=> 3-Phosphonooxypyruvate + L-Glutamate (R04173, EC 2.6.1.52). Catalysed by phosphoserine aminotransferase: QEO92_16285.
* L-Cystathionine <=> L-Homocysteine. L-Cystathionine + H2O <=> L-Homocysteine + Ammonia + Pyruvate (R01286, EC 4.4.1.13). Catalysed by cysteine-S-conjugate beta-lyase: QEO92_08555.
* L-Homocysteine <=> L-Methionine. 5-Methyltetrahydrofolate + L-Homocysteine <=> Tetrahydrofolate + L-Methionine (R00946, EC 2.1.1.13). Catalysed by 5-methyltetrahydrofolate--homocysteine methyltransferase: bmt (QEO92_10500), QEO92_10545, metH (QEO92_11465).
* 2-(2'-Methylthio)ethylmalic acid <=> 3-(2'-Methylthio)ethylmalic acid (R08620, EC 4.2.1.170). Catalysed by 3-isopropylmalate/(R)-2-methylmalate dehydratase large subunit: leuC.
* 2-Oxo-5-methylthiopentanoic acid <=> Homomethionine. 2-Oxo-5-methylthiopentanoic acid + L-Amino acid <=> Homomethionine + 2-Oxo acid (R08622, EC 2.6.1.-). Catalysed by branched-chain amino acid aminotransferase: QEO92_03620, QEO92_15105, QEO92_31155.
* D-Glycerate <=> 2-Phospho-D-glycerate. D-Glycerate + ATP <=> 2-Phospho-D-glycerate + ADP (R08572, EC 2.7.1.165). Catalysed by glycerate 2-kinase: QEO92_29840.
* 2-Phospho-D-glycerate <=> Phosphoenolpyruvate. 2-Phospho-D-glycerate <=> Phosphoenolpyruvate + H2O (R00658, EC 4.2.1.11). Catalysed by enolase 1/2/3: eno (QEO92_08745).
* 2-Phospho-D-glycerate <=> 3-Phospho-D-glycerate (R01518, EC 5.4.2.11). Catalysed by 2,3-bisphosphoglycerate-dependent phosphoglycerate mutase: QEO92_25840.
* Ammonia <=> Carbamoyl phosphate. ATP + Ammonia + HCO3- <=> ADP + Carbamoyl phosphate + H2O (R00150, EC 2.7.2.2). Catalysed by carbamate kinase: arcC (QEO92_18515).
* Ammonia <=> L-Glutamine. L-Glutamine + H2O <=> L-Glutamate + Ammonia (R00256, EC 3.5.1.2, 6.3.5.5). Catalysed by glutaminase: QEO92_25315; carbamoyl-phosphate synthase large subunit: carB; carbamoyl-phosphate synthase small subunit: carA; phosphoribosylformylglycinamidine synthase subunit PurQ / glutaminase: purQ (QEO92_09440).
* L-Proline <=> (S)-1-Pyrroline-5-carboxylate. L-Proline + NAD+ <=> (S)-1-Pyrroline-5-carboxylate + NADH + H+ (R01248, EC 1.5.1.2). Catalysed by pyrroline-5-carboxylate reductase: proC (QEO92_12450), proC (QEO92_15130).
* L-Proline <=> (S)-1-Pyrroline-5-carboxylate. L-Proline + NADP+ <=> (S)-1-Pyrroline-5-carboxylate + NADPH + H+ (R01251, EC 1.5.1.2). Catalysed by pyrroline-5-carboxylate reductase: proC.
* L-Proline <=> (S)-1-Pyrroline-5-carboxylate. L-Proline + Quinone <=> (S)-1-Pyrroline-5-carboxylate + Hydroquinone (R01253, EC 1.5.5.2). Catalysed by RHH-type transcriptional regulator, proline utilization regulon repressor / proline dehydrogenase / delta 1-pyrroline-5-carboxylate dehydrogenase: putA (QEO92_12820).
* ATP + Glycerol <=> ADP + sn-Glycerol 3-phosphate (R00847, EC 2.7.1.30). Catalysed by glycerol kinase: glpK (QEO92_13070).
* Links Glycerol and Glycerone. Glycerol + NAD+ <=> Glycerone + NADH + H+ (R01034, EC 1.1.1.6). Catalysed by glycerol dehydrogenase: QEO92_27380.
* Links D-Glyceraldehyde and D-Glycerate. D-Glyceraldehyde + NAD+ + H2O <=> D-Glycerate + NADH + H+ (R01752, EC 1.2.1.3). Catalysed by aldehyde dehydrogenase (NAD+): QEO92_16095, QEO92_20010, QEO92_27485.
* CDP-diacylglycerol <=> Phosphatidylserine. CDP-diacylglycerol + L-Serine <=> CMP + Phosphatidylserine (R01800, EC 2.7.8.8). Catalysed by CDP-diacylglycerol---serine O-phosphatidyltransferase: QEO92_04760.
* Phosphatidylserine <=> Phosphatidylethanolamine. Phosphatidylserine <=> Phosphatidylethanolamine + CO2 (R02055, EC 4.1.1.65). Catalysed by phosphatidylserine decarboxylase: QEO92_04765.
* Phosphatidate <=> CDP-diacylglycerol. CTP + Phosphatidate <=> Diphosphate + CDP-diacylglycerol (R01799, EC 2.7.7.41). Catalysed by phosphatidate cytidylyltransferase: QEO92_08680.
* CDP-diacylglycerol <=> Phosphatidylcholine. CDP-diacylglycerol + Choline <=> CMP + Phosphatidylcholine (R05794, EC 2.7.8.24). Catalysed by phosphatidylcholine synthase: pcs (QEO92_09680).
* Phosphatidate <=> 1-Acyl-sn-glycerol 3-phosphate. Phosphatidate + CoA <=> 1-Acyl-sn-glycerol 3-phosphate + Acyl-CoA (R02241, EC 2.3.1.51). Catalysed by 1-acyl-sn-glycerol-3-phosphate acyltransferase: QEO92_20670.
* 1,2-Diacyl-sn-glycerol <=> Phosphatidate. ATP + 1,2-Diacyl-sn-glycerol <=> ADP + Phosphatidate (R02240, EC 2.7.1.107). Catalysed by diacylglycerol kinase (ATP): QEO92_09035.
* Phosphatidylethanolamine <=> Phosphatidyl-N-methylethanolamine. S-Adenosyl-L-methionine + Phosphatidylethanolamine <=> S-Adenosyl-L-homocysteine + Phosphatidyl-N-methylethanolamine (R02056, EC 2.1.1.17). Catalysed by phosphatidylethanolamine/phosphatidyl-N-methylethanolamine N-methyltransferase: QEO92_07900, QEO92_10660, QEO92_11935, QEO92_20175, QEO92_26670.
* Phosphatidyl-N-methylethanolamine <=> Phosphatidyl-N-dimethylethanolamine. S-Adenosyl-L-methionine + Phosphatidyl-N-methylethanolamine <=> S-Adenosyl-L-homocysteine + Phosphatidyl-N-dimethylethanolamine (R03424, EC 2.1.1.71). Catalysed by phosphatidylethanolamine/phosphatidyl-N-methylethanolamine N-methyltransferase: QEO92_07900, QEO92_10660, QEO92_11935, QEO92_20175, QEO92_26670.
* Phosphatidyl-N-dimethylethanolamine <=> Phosphatidylcholine. S-Adenosyl-L-methionine + Phosphatidyl-N-dimethylethanolamine <=> S-Adenosyl-L-homocysteine + Phosphatidylcholine (R01320, EC 2.1.1.71). Catalysed by phosphatidylethanolamine/phosphatidyl-N-methylethanolamine N-methyltransferase: QEO92_07900, QEO92_10660, QEO92_11935, QEO92_20175, QEO92_26670.
* ADP <=> ATP. ATP + NDP <=> ADP + Nucleoside triphosphate (R00331, EC 2.7.4.6). Catalysed by nucleoside-diphosphate kinase: ndk (QEO92_05065).
